SRR9275357.asm1 (Gibbons-Lab/2021_microbiome_course_data): Fatty acid activation
Organism: an organism or community that the file does not name
7 reactions and 6 genes.
The model file names no subsystems; reactions are grouped by the subsystem or pathway that their identifiers have in BiGG, VMH, KEGG or MetaCyc, so a group may be only a fragment of its pathway.

1. Fatty acid  CoA ligase  hexadecanoate (FACOAL160), EC 6.2.1.3
   ATP + CoA + Hexadecanoate (n-C16:0) → AMP + Palmitoyl-CoA (n-C16:0CoA) + Diphosphate  (cytosol)
   Genes: k141_29_20 or k141_35_25 or k141_40_8 or k141_53_12 or k141_57_61

2. Fatty acid  CoA ligase  hexadecenoate (FACOAL161)
   ATP + CoA + Hexadecenoate (n-C16:1) → AMP + Hexadecenoyl-CoA (n-C16:1CoA) + Diphosphate  (cytosol)
   Genes: k141_29_20 or k141_35_25 or k141_40_8 or k141_53_12 or k141_57_61

3. Fatty acid  CoA ligase  octadecanoate (FACOAL180), EC 6.2.1.3
   ATP + CoA + Octadecanoate (n-C18:0) → AMP + Diphosphate + Stearoyl-CoA (n-C18:0CoA)  (cytosol)
   Genes: k141_29_20 or k141_35_25 or k141_40_8 or k141_53_12 or k141_57_61

4. Fatty acid  CoA ligase  octadecenoate (FACOAL181)
   ATP + CoA + Octadecenoate (n-C18:1) → AMP + Octadecenoyl-CoA (n-C18:1CoA) + Diphosphate  (cytosol)
   Genes: k141_29_20 or k141_34_1 or k141_35_25 or k141_40_8 or k141_53_12 or k141_57_61

5. Fatty-acid--CoA ligase (FACOAL1812)
   ATP + CoA + Vaccenic acid → AMP + Diphosphate + Vaccenyl coenzyme A  (cytosol)
   Genes: k141_35_25 or k141_40_8

6. Linoleic acid:CoA ligase (AMP-forming) (FACOAL1821), EC 6.2.1.3
   ATP + CoA + Linoleic acid (all cis C18:2) n-6 → AMP + Linoleic coenzyme A + Diphosphate  (cytosol)
   Genes: k141_29_20 or k141_35_25 or k141_40_8 or k141_53_12 or k141_57_61

7. Fatty-acid--CoA ligase (octanoate) (FACOAL80), EC 6.2.1.3
   ATP + CoA + Octanoate (n-C8:0) → AMP + Octanoyl-CoA (n-C8:0CoA) + Diphosphate  (cytosol)
   Genes: k141_29_20 or k141_35_25 or k141_40_8 or k141_53_12 or k141_57_61

Genes: k141_29_20, k141_35_25, k141_40_8, k141_53_12, k141_57_61, k141_34_1